One subsystem of AGORA2 Salmonella enterica subsp enterica serovar Enteritidis str CDC 2010K 1745, a genome-scale metabolic model of Salmonella enterica subsp enterica serovar Enteritidis str CDC 2010K 1745, version 2.01: 13 reactions and 13 genes.

1. 3,4-Dihydroxy-2-butanone-4-phosphate synthase, EC 4.1.99.12
   D-ribulose 5-phosphate(2-) → 3,4-dihydroxy-2-butanone 4-phosphate + Formate + H+  (cytosol)
   Genes: 886727.3.2225_6.peg

2. riboflavin synthase, EC 2.5.1.9
   4-(1-D-Ribitylamino)-5-aminouracil + 3,4-dihydroxy-2-butanone 4-phosphate → 6,7-Dimethyl-8-(1-D-ribityl)lumazine + 2 H2O + phosphate  (cytosol)
   Genes: 886727.3.1429_8.peg

3. riboflavin synthase, EC 2.5.1.9
   2 6,7-Dimethyl-8-(1-D-ribityl)lumazine → 4-(1-D-Ribitylamino)-5-aminouracil + Riboflavin  (cytosol)
   Genes: 886727.3.4364_10.peg

4. Riboflavin Kinase, EC 2.7.1.26
   ATP + Riboflavin → ADP + FMN + H+  (cytosol)
   Genes: 886727.3.293_19_17.peg

5. FMN Adenylyltransferase, EC 2.7.7.2
   ATP + FMN + H+ → FAD + Diphosphate  (cytosol)
   Genes: 886727.3.293_19_17.peg

6. diaminohydroxyphosphoribosylaminopryrimidine deaminase (25drapp), EC 3.5.4.26
   2,5-Diamino-6-(ribosylamino)-4-(3H)-pyrimidinone 5-phosphate + H2O + H+ → 5-Amino-6-(5-phosphoribosylamino)uracil + Ammonium  (cytosol)
   Genes: 886727.3.1428_2_5.peg

7. 5-amino-6-(5-phosphoribosylamino)uracil reductase, EC 1.1.1.193
   5-Amino-6-(5-phosphoribosylamino)uracil + H+ + NADPH → 5-Amino-6-(5-phosphoribitylamino)uracil + NADP+  (cytosol)
   Genes: 886727.3.1428_2_5.peg

8. pyrimidine phosphatase, EC 3.1.3.-
   5-Amino-6-(5-phosphoribitylamino)uracil + H2O → 4-(1-D-Ribitylamino)-5-aminouracil + phosphate  (cytosol)

9. Ferroxidase, EC 1.16.3.1
   4 Fe2+ + 4 H+ + O2 → 4 Fe3+ + 2 H2O  (cytosol)
   Genes: SEEE1745_RS39495

10. GTP cyclohydrolase II, EC 3.5.4.25
   GTP + 3 H2O → 2,5-Diamino-6-hydroxy-4-(5-phosphoribosylamino)-pyrimidine + Formate + 2 H+ + Diphosphate  (cytosol)
   Genes: 886727.3.4691.peg

11. diaminohydroxyphosphoribosylaminopyrimidine deaminase, EC 3.5.4.26
   2,5-Diamino-6-hydroxy-4-(5-phosphoribosylamino)-pyrimidine + H2O + H+ → 5-Amino-6-(5-phosphoribosylamino)uracil + Ammonium  (cytosol)
   Genes: SEEE1745_RS30770 and SEEE1745_RS30770

12. GTP diphosphokinase, EC 2.7.6.5
   ATP + GTP → AMP + Guanosine 3-diphosphate 5-triphosphate + H+  (cytosol)
   Genes: SEEE1745_RS35735 or SEEE1745_RS27455

13. 5-Nucleotidase (dTMP), EC 3.1.3.35, 3.1.3.5, 3.1.3.89
   H2O + NMN → phosphate + N-Ribosylnicotinamide  (cytosol)
   Genes: (SEEE1745_RS25615 or SEEE1745_RS27050) or SEEE1745_RS40990

Subsystem: Vitamin B2 metabolism